One subsystem of Generated by homology with MetaCyc database (JunGeng/Microbiota-D3), a genome-scale metabolic model of Veillonella parvula DSM 2008: 7 reactions and 7 genes.

1. peptidoglycan LD-carboxypeptidase;muramoyltetrapeptide carboxypeptidase;L,D-carboxypeptidase, EC 3.4.17.13
   L-alanyl-gamma-D-glutamyl-meso-2,6-diaminopimeloyl-D-alanine + H2O → D-alanine + L-alanyl-gamma-D-glutamyl-meso-diaminopimelate  (system)
   Genes: CKV63_RS06010 or CKV63_RS02495

2. beta-N-acetylhexosaminidase;glcNAc-1,6-anhMurNAcaminidase, EC 3.2.1.52
   N-acetyl-beta-D-glucosamine-1,6-anhydro-N-acetyl-beta-D-muramate + H2O → 1,6-anhydro-N-acetyl-beta-muramate + N-acetyl-beta-D-glucosamine  (system)
   Genes: CKV63_RS09130

3. phosphoglucosamine mutase, EC 5.4.2.10
   D-Glucosamine phosphate ⇌ alpha-D-glucosamine 1-phosphate  (system)
   Genes: glmM

4. glucosamine-1-phosphate N-acetyltransferase;glucosamine-1-phosphate acetyltransferase, EC 2.3.1.157
   acetyl-CoA + alpha-D-glucosamine 1-phosphate → CoA + N-acetyl-alpha-D-glucosamine 1-phosphate + H+  (system)
   Genes: glmU

5. UDP-N-acetylglucosamine pyrophosphorylase;N-acetylglucosamine-1-phosphate uridylyltransferase;N-acetylglucosamine-1-phosphate uridyltransferase;UDP-N-acetylglucosamine diphosphorylase, EC 2.7.7.23
   N-acetyl-alpha-D-glucosamine 1-phosphate + H+ + UTP → diphosphate + UDP-N-acetyl-alpha-D-glucosamine  (system)
   Genes: glmU

6. UDP-N-acetylglucosamine 1-carboxyvinyltransferase;UDP-N-acetylglucosamine enolpyruvyl transferase, EC 2.5.1.7
   phosphoenolpyruvate + UDP-N-acetyl-alpha-D-glucosamine → phosphate + UDP-N-acetyl-alpha-D-glucosamine-enolpyruvate  (system)
   Genes: murA

7. UDP-N-acetylenolpyruvylglucosamine reductase;UDP-N-acetylenolpyruvoylglucosamine reductase, EC 1.3.1.98
   NADPH + H+ + UDP-N-acetyl-alpha-D-glucosamine-enolpyruvate → NADP+ + UDP-N-acetyl-alpha-D-muramate  (system)
   Genes: murB

Subsystem: anhydromuropeptides recycling I